5-aminoimidazole ribonucleotide biosynthesis I in Clostridiales bacterium
Subsystem of Generated by homology with MetaCyc database (JunGeng/Microbiota-D3), a genome-scale metabolic model of Clostridiales bacterium. It holds 4 reactions and 5 genes.

1. phosphoribosylaminemdashglycine ligase;phosphoribosylglycinamidine synthetase;phosphoribosylglycinamide ligase, EC 6.3.4.13
   5-phospho-beta-D-ribosylamine + ATP + glycine -> N1-(5-phospho-beta-D-ribosyl)glycinamide + ADP + H+ + phosphate  (system)
   Genes: WP_008717446.1 or WP_008717447.1
   Rhea 17453; KEGG R04144

2. phosphoribosylglycinamide formyltransferase, EC 2.1.2.2
   N1-(5-phospho-beta-D-ribosyl)glycinamide + FORMYL-THF-GLU-N <-> N2-formyl-N1-(5-phospho-beta-D-ribosyl)glycinamide + H+ + H4PteGlun  (system)
   Genes: WP_008717447.1
   Rhea 15056; KEGG R04325

3. phosphoribosylformylglycinamidine cyclo-ligase;phosphoribosylformylglycinamide cyclo-ligase;phosphoribosylaminoimidazole synthetase, EC 6.3.3.1
   2-(formamido)-N1-(5-phospho-beta-D-ribosyl)acetamidine + ATP -> 5-amino-1-(5-phospho-beta-D-ribosyl)imidazole + ADP + H+ + phosphate  (system)
   Genes: WP_008717447.1 or WP_034578104.1
   Rhea 23033; KEGG R04208

4. amidophosphoribosyltransferase;phosphoribosylpyrophosphate amidotransferase, EC 2.4.2.14
   5-phospho-beta-D-ribosylamine + L-glutamate + diphosphate <-> L-glutamine + 5-phospho-alpha-D-ribose 1-diphosphate + H2O  (system)
   Genes: WP_008725232.1 or WP_008725339.1
   Rhea 14908; KEGG R01072

Genes: WP_008717446.1, WP_008717447.1, WP_034578104.1, WP_008725232.1, WP_008725339.1